# Carbon fixation in photosynthetic organisms - Shewanella sp. LC6
KEGG pathway shen00710
Organism: Shewanella sp. LC6 (Prokaryotes > Bacteria > other Gammaproteobacteria > Alteromonadales)
Projected from a reference pathway through KEGG orthologs, so not all of it need apply to this organism.
Only part of this genome's gene assignments is listed here.
Class: Metabolism > Energy metabolism

Reactions:
D-Fructose 6-phosphate + D-Glyceraldehyde 3-phosphate <=> D-Erythrose 4-phosphate + D-Xylulose 5-phosphate (R01067, EC 2.2.1.1). Catalysed by transketolase: tkt (FJD32_018765).
Sedoheptulose 7-phosphate + D-Glyceraldehyde 3-phosphate <=> D-Ribose 5-phosphate + D-Xylulose 5-phosphate (R01641, EC 2.2.1.1). Catalysed by transketolase: tkt.
D-Ribose 5-phosphate <=> D-Ribulose 5-phosphate (R01056, EC 5.3.1.6). Catalysed by ribose 5-phosphate isomerase A: rpiA (FJD32_017825).
